A KEGG organism pathway
Organism: Pantoea ananatis LMG 20103 (Prokaryotes > Bacteria > Enterobacteria > Pantoea)
Derived from the reference map by orthology, which does not show that the pathway is active here.

Genes:
holE (PANA_2185): HolE [K02345; EC 2.7.7.7]
dnaQ (PANA_0830): DnaQ [K02342; EC 2.7.7.7]
dnaE (PANA_0808): DnaE [K02337; EC 2.7.7.7]
dnaX (PANA_1029): DnaX [K02343; EC 2.7.7.7]
holB (PANA_1489): HolB [K02341; EC 2.7.7.7]
holA (PANA_1128): HolA [K02340; EC 2.7.7.7]
holD (PANA_0614): HolD [K02344; EC 2.7.7.7]
holC (PANA_0496): HolC [K02339; EC 2.7.7.7]
dnaN (PANA_0089): DnaN [K02338; EC 2.7.7.7]
dnaB (PANA_0264): DnaB [K02314; EC 5.6.2.3]
dnaG (PANA_3389): DnaG [K02316; EC 2.7.7.101]
ssb (PANA_0273): Ssb [K03111]
rnhA (PANA_0829): RnhA [K03469; EC 3.1.26.4]
rnhB (PANA_0807): RnhB [K03470; EC 3.1.26.4]
polA (PANA_3955): PolA [K02335; EC 2.7.7.7]
yicF (PANA_3935): YicF [K01972; EC 6.5.1.2]
ligA (PANA_2759): LigA [K01972; EC 6.5.1.2]

This pathway is DNA replication - Pantoea ananatis LMG 20103.
KEGG pathway pam03030
Class: Genetic Information Processing > Replication and repair

A complex network of interacting proteins and enzymes is required for DNA replication. Generally, DNA replication follows a multistep enzymatic pathway. At the DNA replication fork, a DNA helicase (DnaB or MCM complex) precedes the DNA synthetic machinery and unwinds the duplex parental DNA in cooperation with the SSB or RPA. On the leading strand, replication occurs continuously in a 5 to 3 direction, whereas on the lagging strand, DNA replication occurs discontinuously by synthesis and joining of short Okazaki fragments. In prokaryotes, the leading strand replication apparatus consists of a DNA polymerase (pol III core), a sliding clamp (beta), and a clamp loader (gamma delta complex). The DNA primase (DnaG) is needed to form RNA primers. Normally, during replication of the lagging-strand DNA template, an RNA primer is removed either by an RNase H or by the 5 to 3 exonuclease activity of DNA pol I, and the DNA ligase joins the Okazaki fragments. In eukaryotes, three DNA polymerases (alpha, delta, and epsilon) have been identified. DNA primase forms a permanent complex with DNA polymerase alpha. PCNA and RFC function as a clamp and a clamp loader. FEN 1 and RNase H1 remove the RNA from the Okazaki fragments and DNA ligase I joins the DNA.
